Glutathione metabolism in Macromonas bipunctata
Subsystem of 183670.0 (lanl/friendlyNets), a genome-scale metabolic model of Macromonas bipunctata. It holds 4 reactions and 5 genes.
The model file names no subsystems; reactions are grouped by the subsystem or pathway that their identifiers have in BiGG, VMH, KEGG or MetaCyc, so a group may be only a fragment of its pathway.

1. gamma-L-Glutamyl-L-cysteine:glycine ligase (ADP-forming) (rxn00351_c0), EC 6.3.2.3
   ATP + Glycine + gamma-Glutamylcysteine -> ADP + Phosphate + GSH + H+  (cytosol)
   Genes: WP_101102807.1

2. glutathione:NADP+ oxidoreductase (rxn00086_c0), EC 1.6.4.2, 1.8.1.7
   NADP + 2 GSH <-> Oxidized glutathione + NADPH + H+  (cytosol)
   Genes: WP_101102811.1

3. glutathione gamma-glutamylaminopeptidase (rxn00350_c0), EC 2.3.2.2, 3.4.19.13
   H2O + GSH -> L-Glutamate + Cys-Gly  (cytosol)

4. L-cysteinylglycine dipeptidase (rxn00650_c0), EC 3.4.11.1, 3.4.11.2, 3.4.11.23
   Cys-Gly + H2O <-> Glycine + L-Cysteine  (cytosol)
   Genes: WP_101101319.1 or WP_101103826.1 or WP_101102470.1

Genes: WP_101102807.1, WP_101101319.1, WP_101103826.1, WP_101102470.1, WP_101102811.1